sporopollenin precursors biosynthesis in Isoalcanivorax pacificus
Subsystem of Alcanivorax-pacificus (paromita98/RECONSTRUCTION-OF-GENOME-SCALE-METABOLIC-MODEL), a genome-scale metabolic model of Isoalcanivorax pacificus. It holds 47 reactions.

1. Butanoate:CoA ligase (AMP-forming), EC 6.2.1.3
   ATP + CoA + Butyrate -> PPi + H+ + AMP + Butyryl-CoA  (cytosol)
   KEGG R01176; MetaNetX MNXR106852

2. FACOAL140(ISO), EC 6.2.1.3
   ATP + CoA + fa1 -> PPi + AMP + fa1coa  (cytosol)

3. FACOAL150(anteiso), EC 6.2.1.3
   ATP + CoA + fa4 -> PPi + AMP + fa4coa  (cytosol)

4. FACOAL150(ISO), EC 6.2.1.3
   ATP + CoA + fa3 -> PPi + AMP + fa3coa  (cytosol)

5. FACOAL160(ISO), EC 6.2.1.3
   ATP + CoA + fa6 -> PPi + AMP + fa6coa  (cytosol)

6. FACOAL170(anteiso), EC 6.2.1.3
   ATP + CoA + fa12 -> PPi + AMP + fa12coa  (cytosol)

7. FACOAL170(ISO), EC 6.2.1.3
   ATP + CoA + fa11 -> PPi + AMP + fa11coa  (cytosol)

8. fatty-acid-CoA ligase (decanoate transport via vectoral Co-A coupling), EC 6.2.1.3
   ATP [cytosol] + CoA [cytosol] + H+ [extracellular space] + Decanoate [extracellular space] -> PPi [cytosol] + 2 H+ [cytosol] + AMP [cytosol] + Decanoyl-CoA [cytosol]

9. decanoyl-CoA hydrolase, EC 3.1.2.2
   H2O + Decanoyl-CoA -> H+ + CoA + Decanoate  (cytosol)
   MetaNetX MNXR122908

10. fatty-acid--CoA ligase (decanoate), peroxisomal, EC 6.2.1.3
   ATP + CoA + Decanoate -> PPi + H+ + AMP + Decanoyl-CoA  (cytosol)
   MetaNetX MNXR118203

11. fatty-acid-CoA ligase (dodecanoate transport via vectoral Co-A coupling), EC 6.2.1.3
   ATP [cytosol] + CoA [cytosol] + H+ [extracellular space] + ddca [extracellular space] -> PPi [cytosol] + 2 H+ [cytosol] + AMP [cytosol] + Lauroyl-CoA [cytosol]

12. lauroyl-CoA hydrolase, EC 3.1.2.2
   H2O + Lauroyl-CoA -> H+ + CoA + ddca  (cytosol)
   MetaNetX MNXR122907

13. acyl-coenzyme A ligase, EC 6.2.1.3
   ATP + CoA + ddca -> PPi + H+ + AMP + Lauroyl-CoA  (cytosol)
   MetaNetX MNXR120051

14. fatty-acid-CoA ligase (tetradecanoate transport via vectoral Co-A coupling), EC 6.2.1.3
   ATP [cytosol] + CoA [cytosol] + H+ [extracellular space] + Myristic acid [extracellular space] -> PPi [cytosol] + 2 H+ [cytosol] + AMP [cytosol] + Myristoyl-CoA [cytosol]

15. myristoyl-CoA hydrolase, EC 3.1.2.2
   H2O + Myristoyl-CoA -> H+ + CoA + Myristic acid  (cytosol)
   MetaNetX MNXR122906

16. acyl-coenzyme A ligase, EC 6.2.1.3
   ATP + CoA + Myristic acid -> PPi + H+ + AMP + Myristoyl-CoA  (cytosol)

17. fatty-acid-CoA ligase (tetradecenoate transport via vectoral Co-A coupling), EC 6.2.1.3
   ATP [cytosol] + CoA [cytosol] + H+ [extracellular space] + tetradecenoate [extracellular space] -> PPi [cytosol] + H+ [cytosol] + AMP [cytosol] + Tetradecenoyl-CoA [cytosol]

18. fatty-acid-CoA ligase (hexadecanoate transport via vectoral Co-A coupling), EC 6.2.1.3
   ATP [cytosol] + CoA [cytosol] + H+ [extracellular space] + Palmitate [extracellular space] -> PPi [cytosol] + 2 H+ [cytosol] + AMP [cytosol] + Palmitoyl-CoA [cytosol]

19. Palmitoyl-CoA hydrolase, EC 3.1.2.2
   H2O + Palmitoyl-CoA -> H+ + CoA + Palmitate  (cytosol)
   KEGG R01274; MetaNetX MNXR99131

20. Palmitate:CoA ligase (AMP-forming), EC 6.2.1.3
   ATP + CoA + Palmitate -> PPi + H+ + AMP + Palmitoyl-CoA  (cytosol)
   KEGG R01280; MetaNetX MNXR99153

21. fatty-acid-CoA ligase (hexadecenoate transport via vectoral Co-A coupling), EC 6.2.1.3
   ATP [cytosol] + CoA [cytosol] + H+ [extracellular space] + hexadecenoate [extracellular space] -> PPi [cytosol] + H+ [cytosol] + AMP [cytosol] + Hexadecenoyl-CoA [cytosol]

22. fatty-acid-CoA ligase (octadecanoate transport via vectoral Co-A coupling), EC 6.2.1.3
   ATP [cytosol] + CoA [cytosol] + H+ [extracellular space] + ocdca [extracellular space] -> PPi [cytosol] + 2 H+ [cytosol] + AMP [cytosol] + strcoa [cytosol]

23. Stearoyl-CoA hydrolase, EC 3.1.2.2
   H2O + strcoa -> H+ + CoA + ocdca  (cytosol)
   KEGG R08174; MetaNetX MNXR99133

24. acyl-coenzyme A ligase, EC 6.2.1.3
   ATP + CoA + ocdca -> PPi + H+ + AMP + strcoa  (cytosol)
   MetaNetX MNXR99164

25. fatty-acid-CoA ligase (octadecenoate transport via vectoral Co-A coupling), EC 6.2.1.3
   ATP [cytosol] + CoA [cytosol] + H+ [extracellular space] + octadecenoate [extracellular space] -> PPi [cytosol] + H+ [cytosol] + AMP [cytosol] + Octadecenoyl-CoA [cytosol]

26. fatty-acid-CoA ligase (hexanoate transport via vectoral Co-A coupling), EC 6.2.1.3
   ATP [cytosol] + CoA [cytosol] + H+ [extracellular space] + Hexanoate [extracellular space] -> PPi [cytosol] + 2 H+ [cytosol] + AMP [cytosol] + Hexanoyl-CoA [cytosol]

27. fatty-acid-CoA ligase (octanoate transport via vectoral Co-A coupling), EC 6.2.1.3
   ATP [cytosol] + CoA [cytosol] + H+ [extracellular space] + octanoate [extracellular space] -> PPi [cytosol] + 2 H+ [cytosol] + AMP [cytosol] + Octanoyl-CoA [cytosol]

28. octanoyl-CoA ligase, EC 6.2.1.3
   ATP + CoA + octanoate -> PPi + H+ + AMP + Octanoyl-CoA  (cytosol)
   MetaNetX MNXR99205

29. fatty-acid--CoA ligase (octadecynoate), EC 6.2.1.3
   ATP + CoA + octadecynoate -> PPi + AMP + Octadecynoyl-CoA  (cytosol)

30. fatty-acid--CoA ligase (Iso-C16:1), EC 6.2.1.3
   ATP + CoA + Fatty acid (Iso-C16:1) <-> PPi + H+ + AMP + Iso-C16:1 CoA  (cytosol)

31. fatty-acid--CoA ligase (anteiso-C17:1), EC 6.2.1.3
   ATP + CoA + Fatty acid (Anteiso-C17:1) <-> PPi + H+ + AMP + Anteiso-C17:1 CoA  (cytosol)

32. fatty-acid--CoA ligase (Iso-C17:1), EC 6.2.1.3
   ATP + CoA + Fatty acid (Iso-C17:1) <-> PPi + H+ + AMP + Iso-C17:1 CoA  (cytosol)

33. fatty-acid--CoA ligase (Iso-C14:0), EC 6.2.1.3
   ATP + CoA + fa1 -> PPi + AMP + Iso-C14:0 CoA  (cytosol)

34. fatty-acid--CoA ligase (anteiso-C15:0), EC 6.2.1.3
   ATP + CoA + fa4 -> PPi + AMP + Anteiso-C15:0 CoA  (cytosol)

35. fatty-acid--CoA ligase (Iso-C15:0), EC 6.2.1.3
   ATP + CoA + fa3 -> PPi + AMP + Iso-C15:0 CoA  (cytosol)

36. fatty-acid--CoA ligase (Iso-C16:0), EC 6.2.1.3
   ATP + CoA + fa6 -> PPi + AMP + Iso-C16:0 CoA  (cytosol)

37. fatty-acid--CoA ligase (Iso-C17:0), EC 6.2.1.3
   ATP + CoA + fa11 -> PPi + AMP + Iso-C17:0 CoA  (cytosol)

38. Icosanoyl-CoA hydrolase, EC 3.1.2.2
   H2O + Icosanoyl-CoA -> 2 H+ + CoA + Arachidic acid  (cytosol)
   KEGG R08175; MetaNetX MNXR111749

39. Oleoyl-CoA hydrolase, EC 3.1.2.2
   H2O + Oleoyl-CoA -> H+ + CoA + Oleate  (cytosol)
   KEGG R08176; MetaNetX MNXR111750

40. acyl coa transferase (c18:1(c9)), EC 6.2.1.3
   ATP + CoA + Oleate -> PPi + H+ + AMP + cis-octadec-9-enoyl-coa  (cytosol)
   MetaNetX MNXR122919

41. Linoleoyl-CoA hydrolase, EC 3.1.2.2
   H2O + Linoleoyl-CoA -> 2 H+ + CoA + Linoleate  (cytosol)
   KEGG R08177; MetaNetX MNXR99136

42. rxn11713, EC 3.1.2.2
   H2O + alpha-Linolenoyl-CoA -> 2 H+ + CoA + Linolenate  (cytosol)
   KEGG R08178; MetaNetX MNXR99138

43. rxn11714, EC 3.1.2.2
   H2O + (5Z,8Z,11Z,14Z,17Z)-Icosapentaenoyl-CoA -> 2 H+ + CoA + Eicosapentaenoic acid  (cytosol)
   KEGG R08179; MetaNetX MNXR111751

44. rxn11715, EC 3.1.2.2
   H2O + (4Z,7Z,10Z,13Z,16Z,19Z)-Docosahexaenoyl-CoA -> 2 H+ + CoA + Docosahexaenoic acid  (cytosol)
   KEGG R08180; MetaNetX MNXR111752

45. rxn11716, EC 3.1.2.2
   H2O + gamma-Linolenoyl-CoA -> 2 H+ + CoA + Gamolenic acid  (cytosol)
   KEGG R08181; MetaNetX MNXR111753

46. rxn11717, EC 3.1.2.2
   H2O + 8,11,14-Icosatrienoyl-CoA -> 2 H+ + CoA + 8,11,14-Icosatrienoate  (cytosol)
   KEGG R08182; MetaNetX MNXR111754

47. rxn11718, EC 3.1.2.2
   H2O + Arachidonyl-CoA -> 2 H+ + CoA + Arachidonate  (cytosol)
   KEGG R08183; MetaNetX MNXR111755